One subsystem of EMBL GEMs Kallipyga gabonensis GM4, a genome-scale metabolic model of Kallipyga gabonensis GM4: 59 reactions and 30 genes.
The model file names no subsystems; reactions are grouped by the subsystem or pathway that their identifiers have in BiGG, VMH, KEGG or MetaCyc, so a group may be only a fragment of its pathway.

- AMP + ATP <=> 2 ADP in the cytosol. Adenylate kinase (EC 2.7.4.3), encoded by WP_053942260.1.
- AMP + GTP <=> ADP + GDP in the cytosol. Adentylate kinase (GTP) (EC 2.7.4.4), encoded by WP_074017974.1.
- 2 ATP + H+ => P1,P4-Bis(5'-adenosyl) tetraphosphate + Diphosphate in the cytosol. Ap4A synthetase (EC 2.7.7), encoded by WP_053943382.1.
- P1,P4-Bis(5'-adenosyl) tetraphosphate + H2O => 2 ADP + 2 H+ in the cytosol. Ap4A hydrolase (EC 3.6.1.41), no gene assigned.
- ATP + H+ + H2O => ITP + Ammonium in the cytosol. ATP amine hydrolysis (spontaneous) (EC 3.5.4.18), spontaneous (no gene).
- AMP + ITP <=> ADP + IDP in the cytosol. Adentylate kinase (ITP), no gene assigned.
- H2O + ITP => H+ + IDP + Phosphate in the cytosol. Nucleoside-triphosphatase (ITP) (EC 3.6.1.5), encoded by WP_082338231.1.
- H2O + ITP => H+ + IMP + Diphosphate in the cytosol. Nucleoside triphosphate pyrophosphorylase (itp) (EC 3.6.1.8), encoded by WP_053942504.1.
- Cytosine + H+ + H2O => Ammonium + Uracil in the cytosol. Cytosine deaminase (EC 3.5.4.1), encoded by WP_053942418.1.
- Deoxyuridine + Phosphate <=> 2-Deoxy-D-ribose 1-phosphate + Uracil in the cytosol. Deoxyuridine phosphorylase (EC 2.4.2.4), encoded by WP_053942959.1 or WP_053943445.1.
- Deoxyadenosine + Phosphate <=> 2-Deoxy-D-ribose 1-phosphate + Adenine in the cytosol. Purine-nucleoside phosphorylase (Deoxyadenosine) (EC 2.4.2.1), encoded by WP_053942959.1.
- Deoxyguanosine + Phosphate <=> 2-Deoxy-D-ribose 1-phosphate + Guanine in the cytosol. Purine-nucleoside phosphorylase (Deoxyguanosine) (EC 2.4.2.4), encoded by WP_053942959.1.
- Deoxyinosine + Phosphate <=> 2-Deoxy-D-ribose 1-phosphate + Hypoxanthine in the cytosol. Purine-nucleoside phosphorylase (Deoxyinosine) (EC 2.4.2.4), encoded by WP_053942959.1.
- Phosphate + Thymidine <=> 2-Deoxy-D-ribose 1-phosphate + Thymine in the cytosol. Thymidine phosphorylase (EC 2.4.2.4), encoded by WP_053943445.1.
- Hypoxanthine + 5-Phospho-alpha-D-ribose 1-diphosphate => IMP + Diphosphate in the cytosol. Hypoxanthine phosphoribosyltransferase (Hypoxanthine) (EC 2.4.2.8), encoded by WP_053943216.1.
- Inosine + Phosphate <=> Hypoxanthine + Alpha-D-Ribose 1-phosphate in the cytosol. Purine-nucleoside phosphorylase (Inosine) (EC 2.4.2.15), encoded by WP_053942959.1.
- Adenosine + Phosphate <=> Adenine + Alpha-D-Ribose 1-phosphate in the cytosol. Purine-nucleoside phosphorylase (Adenosine) (EC 2.4.2.1), encoded by WP_053942959.1.
- Adenine + 5-Phospho-alpha-D-ribose 1-diphosphate => AMP + Diphosphate in the cytosol. Adenine phosphoribosyltransferase (EC 2.4.2.8), encoded by WP_053943034.1.
- Guanosine + Phosphate <=> Guanine + Alpha-D-Ribose 1-phosphate in the cytosol. Purine-nucleoside phosphorylase (Guanosine) (EC 2.4.2.15), encoded by WP_053942959.1.
- Guanine + 5-Phospho-alpha-D-ribose 1-diphosphate => GMP + Diphosphate in the cytosol. Guanine phosphoribosyltransferase (EC 2.4.2.8), encoded by WP_053943216.1.
- ATP + GMP <=> ADP + GDP in the cytosol. Guanylate kinase (GMP:ATP) (EC 2.7.4.8), encoded by WP_053943209.1 or WP_074017974.1.
- Phosphate + Xanthosine <=> Alpha-D-Ribose 1-phosphate + Xanthine in the cytosol. Purine-nucleoside phosphorylase (Xanthosine) (EC 2.4.2.1), encoded by WP_053942959.1.
- Phosphate + Uridine <=> Alpha-D-Ribose 1-phosphate + Uracil in the cytosol. Pyrimidine-nucleoside phosphorylase (uracil) (EC 2.4.2.3), encoded by WP_053943445.1.
- 5-Phospho-alpha-D-ribose 1-diphosphate + Uracil => Diphosphate + UMP in the cytosol. Uracil phosphoribosyltransferase (EC 2.4.2.9), encoded by WP_019133691.1 or WP_019134029.1.
- ATP + UMP <=> ADP + UDP in the cytosol. UMP kinase (EC 2.7.4.4), encoded by WP_053943311.1 or WP_053943349.1.
- Cytidine + H+ + H2O => Ammonium + Uridine in the cytosol. Cytidine deaminase (EC 3.5.4.5), encoded by WP_053942801.1 or WP_053943444.1.
- ATP + Uridine => ADP + H+ + UMP in the cytosol. Uridine kinase  ATPUridine (EC 2.7.1.48), encoded by WP_082337937.1.
- GTP + Uridine => GDP + H+ + UMP in the cytosol. Uridine kinase (GTP:Uridine) (EC 2.7.1.48), encoded by WP_082337937.1.
- Cytidine + GTP => CMP + GDP + H+ in the cytosol. Cytidine kinase (GTP) (EC 2.7.1.48), encoded by WP_082337937.1.
- ATP + CMP <=> ADP + CDP in the cytosol. Cytidylate kinase (CMP) (EC 2.7.4.25), encoded by WP_053943349.1.
- CDP + Reduced thioredoxin => DCDP + H2O + Oxidized thioredoxin in the cytosol. Ribonucleoside-diphosphate reductase (CDP) (EC 1.17.4.1), encoded by WP_053942741.1 or WP_053943208.1 or (WP_053942923.1 and WP_053943507.1).
- ATP + DCMP <=> ADP + DCDP in the cytosol. Cytidylate kinase (dCMP) (EC 2.7.4.25), encoded by WP_053943349.1.
- Deoxyadenosine + H+ + H2O => Deoxyinosine + Ammonium in the cytosol. Deoxyadenosine deaminase (EC 3.5.4.4), no gene assigned.
- ATP + DAMP <=> ADP + DADP in the cytosol. Deoxyadenylate kinase (EC 2.7.4.3), encoded by WP_053942260.1.
- Deoxycytidine + H+ + H2O => Deoxyuridine + Ammonium in the cytosol. Deoxycytidine deaminase (EC 3.5.4.5), encoded by WP_053942801.1 or WP_053943444.1.
- GTP + H+ + H2O => Ammonium + XTP in the cytosol. GTP amine hydrolysis (spontaneous), spontaneous (no gene).
- H2O + XTP => H+ + Diphosphate + Xanthosine 5'-phosphate in the cytosol. Nucleoside triphosphate pyrophosphorylase (xtp) (EC 3.6.1.66), encoded by WP_053942504.1.
- ATP + H+ + Nicotinate D-ribonucleotide <=> Deamino-NAD+ + Diphosphate in the cytosol. Nicotinate-nucleotide adenylyltransferase (EC 2.7.7.18), encoded by WP_053943103.1.
- GTP + H2O => GDP + H+ + Phosphate in the cytosol. Nucleoside-triphosphatase (GTP) (EC 3.6.5.6), encoded by WP_082338231.1.
- CTP + H2O => CDP + H+ + Phosphate in the cytosol. Nucleoside-triphosphatase (CTP) (EC 3.6.1.5), encoded by WP_082338231.1.
- GTP + H2O => GMP + H+ + Diphosphate in the cytosol. Nucleoside triphosphate pyrophosphorylase (gtp) (EC 3.6.1.8), encoded by WP_053942713.1 or WP_074017950.1.
- H+ + Phosphoenolpyruvate + UDP => Pyruvate + UTP in the cytosol. Pyruvate kinase(2) (EC 2.7.1.40), no gene assigned.
- Reduced thioredoxin + UTP => DUTP + H2O + Oxidized thioredoxin in the cytosol. Ribonucleoside triphosphate reductase  UTP (EC 1.17.4.2), encoded by WP_053942741.1 or WP_082338093.1.
- DUTP + H2O => DUMP + H+ + Diphosphate in the cytosol. DUTP diphosphatase (EC 3.6.1.23), encoded by WP_082338202.1.
- DUMP + 5,10-Methylenetetrahydrofolate => 7,8-Dihydrofolate + DTMP in the cytosol. Thymidylate synthase (EC 2.1.1.45), encoded by WP_053942641.1.
- ATP + DTMP <=> ADP + DTDP in the cytosol. DTMP kinase (EC 2.7.4.9), encoded by WP_082337959.1.
- ATP + DTDP <=> ADP + DTTP in the cytosol. Nucleoside-diphosphate kinase (ATP:dTDP) (EC 2.7.4.6), no gene assigned.
- DTMP + H2O => Phosphate + Thymidine in the cytosol. 5'-nucleotidase (dTMP) (EC 3.1.3.89), no gene assigned.
- ATP + DUMP <=> ADP + DUDP in the cytosol. Uridylate kinase (dUMP) (EC 2.7.4.9), encoded by WP_053943311.1 or WP_053943349.1 or WP_082337959.1.
- ADP + Reduced thioredoxin => DADP + H2O + Oxidized thioredoxin in the cytosol. Ribonucleoside-diphosphate reductase (ADP) (EC 1.17.4.1), encoded by WP_053942741.1 or WP_053943208.1 or (WP_053942923.1 and WP_053943507.1).
- GDP + Reduced thioredoxin => DGDP + H2O + Oxidized thioredoxin in the cytosol. Ribonucleoside-diphosphate reductase (GDP) (EC 1.17.4.1), encoded by WP_053942741.1 or WP_053943208.1 or (WP_053942923.1 and WP_053943507.1).
- ATP + DGMP <=> ADP + DGDP in the cytosol. Deoxyguanylate kinase (dGMP:ATP) (EC 2.7.4.8), encoded by WP_053943209.1 or WP_074017974.1.
- ATP + DGDP <=> ADP + DGTP in the cytosol. Nucleoside-diphosphate kinase (ATP:dGDP) (EC 2.7.4.6), no gene assigned.
- DGTP + H2O => DGMP + H+ + Diphosphate in the cytosol. Nucleoside triphosphate pyrophosphorylase (dgtp) (EC 3.6.1.19), encoded by WP_053942713.1 or WP_074017950.1.
- DGTP + H2O => Deoxyguanosine + Inorganic triphosphate in the cytosol. Nucleoside triphosphate tripolyhydrolase (EC 3.1.5.1), encoded by WP_053943074.1.
- Reduced thioredoxin + UDP => DUDP + H2O + Oxidized thioredoxin in the cytosol. Ribonucleoside-diphosphate reductase (UDP) (EC 1.17.4.1), encoded by WP_053942741.1 or WP_053943208.1 or (WP_053942923.1 and WP_053943507.1).
- ATP + Reduced thioredoxin => DATP + H2O + Oxidized thioredoxin in the cytosol. Ribonucleoside triphosphate reductase  ATP (EC 1.17.4.2), encoded by WP_053942741.1 or WP_082338093.1.
- GTP + Reduced thioredoxin => DGTP + H2O + Oxidized thioredoxin in the cytosol. Ribonucleoside triphosphate reductase  GTP (EC 1.17.4.2), encoded by WP_053942741.1 or WP_082338093.1.
- CTP + Reduced thioredoxin => DCTP + H2O + Oxidized thioredoxin in the cytosol. Ribonucleoside triphosphate reductase  CTP (EC 1.17.4.2), encoded by WP_053942741.1 or WP_082338093.1.

Genes: WP_053942260.1, WP_074017974.1, WP_053943034.1, WP_053943382.1, WP_053942418.1, WP_053942801.1, WP_053943444.1, WP_082337937.1, WP_053943349.1, WP_053943209.1, WP_082337959.1, WP_053942959.1, WP_053943445.1, WP_082338202.1, WP_053943216.1, WP_053943103.1, WP_082338231.1, WP_053942713.1, WP_074017950.1, WP_053942504.1, WP_053943074.1, WP_053942741.1, WP_053943208.1, WP_053942923.1, WP_053943507.1, WP_082338093.1, WP_053942641.1, WP_053943311.1, WP_019133691.1, WP_019134029.1

Subsystem: Nucleotide Salvage Pathway